Pathway: Carbapenem biosynthesis - Escherichia coli DH1
KEGG pathway edh00332
Organism: Escherichia coli DH1 (Prokaryotes > Bacteria > Enterobacteria > Escherichia)
Derived from the reference map by orthology, which does not show that the pathway is active here.
Class: Metabolism > Biosynthesis of other secondary metabolites

Reactions:
  L-Glutamate => L-Glutamyl 5-phosphate. ATP + L-Glutamate <=> ADP + L-Glutamyl 5-phosphate (R00239, EC 2.7.2.11). Catalysed by glutamate 5-kinase: EcDH1_3365.
  L-Glutamyl 5-phosphate => L-Glutamate 5-semialdehyde. L-Glutamate 5-semialdehyde + Orthophosphate + NADP+ <=> L-Glutamyl 5-phosphate + NADPH + H+ (R03313, EC 1.2.1.41). Catalysed by glutamate-5-semialdehyde dehydrogenase: EcDH1_3364.
